De Novo Triacylglycerol Biosynthesis TG(15:0/18:1(9Z)/18:1(9Z)) (SMP0064869, PW065879)

Organism: Mus musculus
Category: Metabolite Pathway / Metabolic
Propagated by homology from SMP0016185

Description
A triglyceride (TG, triacylglycerol, TAG, or triacylglyceride) is an ester derived from glycerol and three fatty acids. Triglycerides are the main constituents of body fat in humans and other animals, as well as vegetable fat. They are also present in the blood to enable the bidirectional transference of adipose fat and blood glucose from the liver, and are a major component of human skin oils (Wikipedia). De novo biosynthesis of triglycerides is also known as the phosphatidic acid pathway, and it is mainly associated with the liver and adipose tissue. All membrane-localized enzymes are coloured dark green in the image. First, dihydroxyacetone phosphate (or glycerone phosphate) from glycolysis is used by the cytosolic enzyme glycerol-3-phosphate dehydrogenase [NAD(+)] to synthesize sn-glycerol 3-phosphate. Second, the mitochondrial outer membrane enzyme glycerol-3-phosphate acyltransferase esterifies an acyl-group to the sn-1 position of sn-glycerol 3-phosphate to form 1-acyl-sn-glycerol 3-phosphate (lysophosphatidic acid or LPA). The next three steps are localized to the endoplasmic reticulum membrane. The enzyme 1-acyl-sn-glycerol-3-phosphate acyltransferase converts LPA into phosphatidic acid (1,2-diacyl-sn-glycerol 3-phosphate) by esterifying an acyl-group to the sn-2 position of the glycerol backbone. Next, magnesium-dependent phosphatidate phosphatase catalyzes the conversion of phosphatidic acid into diacylglycerol. Last, the enzyme diacylglycerol O-acyltransferase synthesizes triacylglycerol from diacylglycerol and a fatty acyl-CoA.

Proteins
Diacylglycerol O-acyltransferase 1 (Dgat1, Q9Z2A7); Glycerol-3-phosphate acyltransferase 1, mitochondrial (Gpam, Q61586); Phosphatidate phosphatase LPIN1 (Lpin1, Q91ZP3); 1-acyl-sn-glycerol-3-phosphate acyltransferase beta (Agpat2, Q8K3K7); Glycerol-3-phosphate dehydrogenase [NAD(+)], cytoplasmic (Gpd1, P13707)

Metabolites
Coenzyme A; DG(15:0/18:1(9Z)/0:0); Dihydroxyacetone phosphate; Glycerol 3-phosphate; Hydrogen Ion; LPA(15:0/0:0); NAD; NADH; Oleoyl-CoA; PA(15:0/18:1(9Z)); Pentadecanoyl-CoA; Phosphate; TG(15:0/18:1(9Z)/18:1(9Z))[iso3]; Water

Steps
1. NADH + Dihydroxyacetone phosphate + Hydrogen Ion => NAD + Glycerol 3-phosphate; enzyme: Glycerol-3-phosphate dehydrogenase [NAD(+)], cytoplasmic (Gpd1)
2. Pentadecanoyl-CoA + Glycerol 3-phosphate => Coenzyme A + LPA(15:0/0:0); enzyme: Glycerol-3-phosphate acyltransferase 1, mitochondrial (Gpam)
3. Transport: LPA(15:0/0:0) [Mitochondrial Outer Membrane] => LPA(15:0/0:0) [Endoplasmic Reticulum Membrane]
4. Oleoyl-CoA + LPA(15:0/0:0) => Coenzyme A + PA(15:0/18:1(9Z)); enzyme: 1-acyl-sn-glycerol-3-phosphate acyltransferase beta (Agpat2)
5. Water + PA(15:0/18:1(9Z)) => DG(15:0/18:1(9Z)/0:0) + Phosphate; enzyme: Phosphatidate phosphatase LPIN1 (Lpin1)
6. DG(15:0/18:1(9Z)/0:0) + Oleoyl-CoA => Coenzyme A + TG(15:0/18:1(9Z)/18:1(9Z))[iso3]; enzyme: Diacylglycerol O-acyltransferase 1 (Dgat1)

Linked pathways
Glycolysis via Dihydroxyacetone phosphate

References
PMID 8944226, PMID 3027100, PMID 3755721, PMID 3015943, PMID 11792863, PMID 11138012, PMID 16141072